One subsystem of AGORA2 Escherichia coli Envira 8 11, a genome-scale metabolic model of Escherichia coli Envira 8 11, version 2.01: 16 reactions and 29 genes.

1. 2-Hydroxybutyrate:NAD+ Oxidoreductase, EC 1.1.1.27
   2-Hydroxybutyrate + NAD+ <=> 2-Oxobutanoate + H+ + NADH  (cytosol)
   Genes: ECENVIRA811_RS23440

2. 2-Oxobutanoate formate lyase, EC 2.3.1.54
   2-Oxobutanoate + CoA => Formate + Propanoyl-CoA  (cytosol)
   Genes: (ECENVIRA811_RS25475 or ECENVIRA811_RS20920 or ECENVIRA811_RS06975) or ECENVIRA811_RS20920

3. 2-Methylcitrate Synthase, EC 2.3.3.5
   H2O + Oxaloacetate + Propanoyl-CoA => 2-methylcitrate(3-) + CoA + H+  (cytosol)
   Genes: (WP_001285909.1 or ECENVIRA811_RS04195) or ECENVIRA811_RS25800

4. 2-methylcitrate dehydratase, EC 4.2.1.79
   2-methylcitrate(3-) => (Z)-but-2-ene-1,2,3-tricarboxylate + H2O  (cytosol)
   Genes: WP_001275861.1 or ECENVIRA811_RS04200

5. 2-methylisocitrate dehydratase, EC 4.2.1.99
   (Z)-but-2-ene-1,2,3-tricarboxylate + H2O => (2S,3R)-3-hydroxybutane-1,2,3-tricarboxylate  (cytosol)

6. methylisocitrate lyase, EC 4.1.3.30
   (2S,3R)-3-hydroxybutane-1,2,3-tricarboxylate <=> Pyruvate + Succinate  (cytosol)
   Genes: ECENVIRA811_RS04190 or WP_000052173.1

7. Malonyl CoA pyruvate carboxytransferase
   Malonyl-CoA + Pyruvate <=> Acetyl-CoA + Oxaloacetate  (cytosol)
   Genes: ECENVIRA811_RS27030

8. S 2 Methyl 3 oxopropanoyl CoA pyruvate carboxyltransferase
   (S)-methylmalonyl-CoA(5-) + Pyruvate <=> Oxaloacetate + Propanoyl-CoA  (cytosol)
   Genes: ECENVIRA811_RS27030

9. Phosphate acetyltransferase, EC 2.3.1.8
   phosphate + Propanoyl-CoA => CoA + Propanoyl phosphate  (cytosol)
   Genes: ECENVIRA811_RS15385 or WP_000086722.1

10. Propionate kinase, EC 2.7.2.1
   ADP + Propanoyl phosphate <=> ATP + Propionate  (cytosol)
   Genes: (ECENVIRA811_RS20925 or ECENVIRA811_RS15380 or WP_000095707.1) or ECENVIRA811_RS20925 or ECENVIRA811_RS20925

11. Acetate Coenzyme A Ligase (ADP-Forming), EC 6.2.1.13
   ATP + CoA + Propionate => ADP + phosphate + Propanoyl-CoA  (cytosol)
   Genes: (WP_000078239.1 or ECENVIRA811_RS26120) and (WP_000010270.1 or ECENVIRA811_RS04205)

12. Acetyl Coenzyme A Synthase (Propionate), EC 6.2.1.17
   ATP + CoA + Propionate => AMP + Propanoyl-CoA + Diphosphate  (cytosol)
   Genes: ECENVIRA811_RS04205 or WP_000010270.1

13. 3-Hydroxypropionate Dehydrogenase, EC 1.1.1.59
   3-hydroxypropionate + NAD+ <=> H+ + 3-oxopropanoate + NADH  (cytosol)
   Genes: ECENVIRA811_RS11155

14. 3-Oxopropanoate:NADP+ oxidoreductase (decarboxylating, CoA-acetylating)
   CoA + 3-oxopropanoate + NADP+ <=> H+ + Malonyl-CoA + NADPH  (cytosol)
   Genes: WP_000799956.1 or WP_001289162.1 or ECENVIRA811_RS22480

15. Acetoacetyl Coenzyme A:Acetate Coa-Transferase, EC 6.2.1.16
   Acetoacetate + ATP + CoA => Acetoacetyl-CoA + AMP + Diphosphate  (cytosol)
   Genes: unknown gene and (WP_001295492.1 or ECENVIRA811_RS12825)

16. Methylmalonyl-CoA mutase, EC 5.4.99.2
   Succinyl-CoA <=> (R)-methylmalonyl-CoA(5-)  (cytosol)
   Genes: WP_000073243.1 or ECENVIRA811_RS19135

Subsystem: Propanoate metabolism